Secondary Metabolites: Valine and L-Leucine Biosynthesis from Pyruvate (SMP0468169)

Organism: Citrobacter amalonaticus Y19
Category: Metabolite Pathway / Metabolic
Propagated by homology from SMP0000994

Summary
The biosynthesis of Valine and L-leucine from pyruvic acid starts with pyruvic acid interacting with a hydrogen ion through a acetolactate synthase / acetohydroxybutanoate synthase resulting in a release of a carbon dioxide, a (S)-2-acetolactate. The latter compound then interacts with a hydrogen ion through a NADPH-driven acetohydroxy acid isomeroreductase resulting in the release of a NADP, a (R) 2,3-dihydroxy-3-methylvalerate. The latter compound is then dehydrated by a dihydroxy acid dehydratase resulting in the release of a water molecule an 3-methyl-2-oxovaleric acid. The 3-methyl-2-oxovaleric acid can produce an L-valine by interacting with a L-glutamic acid through a Valine Transaminase resulting in the release of a Oxoglutaric acid and a L-valine. The 3-methyl-2-oxovaleric acid then interacts with an acetyl-CoA and a water molecule through a 2-isopropylmalate synthase resulting in the release of a hydrogen ion, a Coenzyme A and a 2-Isopropylmalic acid. The isopropylimalic acid is then hydrated by interacting with a isopropylmalate isomerase resulting in a 3-isopropylmalate. This compound then interacts with an NAD driven 3-isopropylmalate dehydrogenase resulting in a NADH, a hydrogen ion and a 2-isopropyl-3-oxosuccinate. The latter compound then interacts with hydrogen ion spontaneously resulting in a carbon dioxide and a ketoleucine. The ketoleucine then interacts with a L-glutamic acid through a branched-chain amino-acid aminotransferase resulting in the oxoglutaric acid and L-leucine.